Model Exported from COBRA Toolbox (emilpaulitz/PCM): MetaCyc:5-aminoimidazole ribonucleotide biosynthesis I
Organism: an organism or community that the file does not name
4 reactions and 11 genes.

1. PRAM_GAR lygase (PRAGL_h), EC 6.3.4.13
   Adenosine 5-triphosphate + Glycine + 5-phospho-beta-D-ribosylaminium → Adenosine 5-diphosphate + Orthophosphate + H+, proton + 5-phosphoribosylglycineamide  (chloroplast)
   Genes: LOC121989520 or LOC121998452

2. 5-phosphoribosylamine:diphosphate phospho-alpha-D-ribosyltransferase (glutamate-amidating) (R01072), EC 2.4.2.14
   Diphosphate, Pyrophosphate + Glutamate + 5-phospho-beta-D-ribosylaminium ⇌ H2O, water + Glutamine + 5-Phosphoribosyl 1-pyrophosphate  (chloroplast)
   Genes: LOC122009408 or LOC122009410 or LOC122016418

3. FGAM_L-glutamate amido-ligase (FGAMAL_h), EC 6.3.5.3
   H2O, water + Adenosine 5-triphosphate + Glutamine + 5-phosphoribosyl-formylglycinamide → Adenosine 5-diphosphate + Orthophosphate + Glutamate + H+, proton + 5-phosphoribosyl-N-formyl glycineamidine  (chloroplast)

4. 2-Formamido-5-phospo-ribosyl acetamide cyclo-ligase (FPAL_h), EC 6.3.3.1
   Adenosine 5-triphosphate + 5-phosphoribosyl-N-formyl glycineamidine → Adenosine 5-diphosphate + Orthophosphate + H+, proton + 5-Aminoimidazole ribonucleotide  (chloroplast)
   Genes: LOC122027581 or LOC122029735 or LOC122032776 or LOC122033967 or lcl_NC_056004.1_prot_XP_042442501.1_1376 or lcl_NC_056005.1_prot_XP_042444785.1_1313

Genes: LOC122009408, LOC122009410, LOC122016418, LOC122027581, LOC122029735, LOC122032776, LOC122033967, lcl_NC_056004.1_prot_XP_042442501.1_1376, lcl_NC_056005.1_prot_XP_042444785.1_1313, LOC121989520, LOC121998452